Pathway: Biosynthesis of secondary metabolites - Martelella mediterranea (part 3 of 3)
KEGG pathway mmed01110
Organism: Martelella mediterranea (Prokaryotes > Bacteria > Alphaproteobacteria > Martelella)
The steps and any description are KEGG's general ones. This genome's genes are matched to them by orthology.

Further reactions
- Phosphatidyl-N-dimethylethanolamine <=> Phosphatidylcholine. S-Adenosyl-L-methionine + Phosphatidyl-N-dimethylethanolamine <=> S-Adenosyl-L-homocysteine + Phosphatidylcholine (R01320, EC 2.1.1.71). Catalysed by phosphatidylethanolamine/phosphatidyl-N-methylethanolamine N-methyltransferase: Mame_05212.
- ADP <=> ATP. ATP + NDP <=> ADP + Nucleoside triphosphate (R00331, EC 2.7.4.6). Catalysed by nucleoside-diphosphate kinase: ndk (Mame_03272).
- L-Glutamate 5-semialdehyde <=> L-Glutamyl 5-phosphate. L-Glutamate 5-semialdehyde + Orthophosphate + NADP+ <=> L-Glutamyl 5-phosphate + NADPH + H+ (R03313, EC 1.2.1.41). Catalysed by glutamate-5-semialdehyde dehydrogenase: proA_4 (Mame_01758).
- N-Acetyl-L-glutamate 5-semialdehyde <=> N-Acetyl-L-glutamate 5-phosphate. N-Acetyl-L-glutamate 5-semialdehyde + Orthophosphate + NADP+ <=> N-Acetyl-L-glutamate 5-phosphate + NADPH + H+ (R03443, EC 1.2.1.38). Catalysed by N-acetyl-gamma-glutamyl-phosphate reductase: argC (Mame_03319).
- L-Ornithine <=> Putrescine. L-Ornithine <=> Putrescine + CO2 (R00670, EC 4.1.1.17). Catalysed by ornithine decarboxylase: ldc (Mame_01404).
- sn-Glycerol 3-phosphate <=> Glycerone phosphate. sn-Glycerol 3-phosphate + NAD+ <=> Glycerone phosphate + NADH + H+ (R00842, EC 1.1.1.94). Catalysed by glycerol-3-phosphate dehydrogenase (NAD(P)+): gpsA (Mame_01993).
- sn-Glycerol 3-phosphate <=> Glycerone phosphate. sn-Glycerol 3-phosphate + NADP+ <=> Glycerone phosphate + NADPH + H+ (R00844, EC 1.1.1.94). Catalysed by glycerol-3-phosphate dehydrogenase (NAD(P)+): gpsA.
- sn-Glycerol 3-phosphate <=> Glycerone phosphate. sn-Glycerol 3-phosphate + FAD <=> Glycerone phosphate + FADH2 (R00848, EC 1.1.5.3). Catalysed by glycerol-3-phosphate dehydrogenase: glpD_2 (Mame_00687), glpD_3 (Mame_01098), glpD_4 (Mame_01598), glpD_5 (Mame_03254), glpD_6 (Mame_04516).
- sn-Glycerol 3-phosphate <=> 1-Acyl-sn-glycerol 3-phosphate. Acyl phosphate + sn-Glycerol 3-phosphate <=> 1-Acyl-sn-glycerol 3-phosphate + Orthophosphate (R12241, EC 2.3.1.275). Catalysed by acyl phosphate:glycerol-3-phosphate acyltransferase: plsY (Mame_04043).
- D-Ribulose 5-phosphate <=> D-Xylulose 5-phosphate (R01529, EC 5.1.3.1). Catalysed by ribulose-phosphate 3-epimerase: rpe (Mame_03452).
- 2-Polyprenyl-6-methoxyphenol <=> 2-Polyprenyl-6-methoxy-1,4-benzoquinone. 2-Polyprenyl-6-methoxyphenol + Oxygen <=> 2-Polyprenyl-6-methoxy-1,4-benzoquinone + H2O (R08773, EC 1.14.13.-). Catalysed by 2-octaprenyl-6-methoxyphenol hydroxylase: ubiH, ubiF.
- 2-Polyprenyl-6-methoxy-1,4-benzoquinone <=> 2-Polyprenyl-3-methyl-6-methoxy-1,4-benzoquinone. 2-Polyprenyl-6-methoxy-1,4-benzoquinone + S-Adenosyl-L-methionine <=> 2-Polyprenyl-3-methyl-6-methoxy-1,4-benzoquinone + S-Adenosyl-L-homocysteine (R08774). Catalysed by demethylmenaquinone methyltransferase / 2-methoxy-6-polyprenyl-1,4-benzoquinol methylase: ubiE_3.
- D-Fructose 1,6-bisphosphate <=> Glycerone phosphate + D-Glyceraldehyde 3-phosphate (R01068, EC 4.1.2.13). Catalysed by fructose-bisphosphate aldolase, class II: fda (Mame_01960).
- D-Glyceraldehyde 3-phosphate <=> Glycerone phosphate (R01015, EC 5.3.1.1). Catalysed by triosephosphate isomerase (TIM): tpiA_2 (Mame_03459).
- D-Glyceraldehyde 3-phosphate <=> 3-Phospho-D-glyceroyl phosphate. D-Glyceraldehyde 3-phosphate + Orthophosphate + NAD+ <=> 3-Phospho-D-glyceroyl phosphate + NADH + H+ (R01061, EC 1.2.1.12). Catalysed by glyceraldehyde 3-phosphate dehydrogenase (phosphorylating): gap (Mame_03756).
- D-Glyceraldehyde 3-phosphate + D-Fructose 6-phosphate <=> D-Erythrose 4-phosphate + D-Xylulose 5-phosphate. D-Fructose 6-phosphate + D-Glyceraldehyde 3-phosphate <=> D-Erythrose 4-phosphate + D-Xylulose 5-phosphate (R01067, EC 2.2.1.1). Catalysed by transketolase: dxs_1 (Mame_00457), tktB (Mame_00458), tkt (Mame_01570), dxs_2 (Mame_01571), tktA (Mame_03755).
- D-Glyceraldehyde 3-phosphate + Sedoheptulose 7-phosphate <=> D-Xylulose 5-phosphate + D-Ribose 5-phosphate. Sedoheptulose 7-phosphate + D-Glyceraldehyde 3-phosphate <=> D-Ribose 5-phosphate + D-Xylulose 5-phosphate (R01641, EC 2.2.1.1). Catalysed by transketolase: dxs_1, tktB, tkt, dxs_2, tktA.
- D-Ribose 5-phosphate <=> 5-Phospho-alpha-D-ribose 1-diphosphate. ATP + D-Ribose 5-phosphate <=> AMP + 5-Phospho-alpha-D-ribose 1-diphosphate (R01049, EC 2.7.6.1). Catalysed by ribose-phosphate pyrophosphokinase: prs (Mame_04033), prs2 (Mame_05046).
- D-Ribose 5-phosphate <=> D-Ribulose 5-phosphate (R01056, EC 5.3.1.6). Catalysed by ribose 5-phosphate isomerase A: rpiA (Mame_02402).
- D-Glyceraldehyde 3-phosphate + Sedoheptulose 7-phosphate <=> D-Erythrose 4-phosphate + D-Fructose 6-phosphate. Sedoheptulose 7-phosphate + D-Glyceraldehyde 3-phosphate <=> D-Erythrose 4-phosphate + D-Fructose 6-phosphate (R08575, EC 2.2.1.2). Catalysed by transaldolase: tal (Mame_00930).
- D-Fructose 6-phosphate <=> D-Fructose 1,6-bisphosphate. Diphosphate + D-Fructose 6-phosphate <=> Orthophosphate + D-Fructose 1,6-bisphosphate (R00764, EC 2.7.1.90). Catalysed by diphosphate-dependent phosphofructokinase: pfp (Mame_02457).
- 2-Oxoadipate <=> Glutaryl-CoA. 2-Oxoadipate + CoA + NAD+ <=> Glutaryl-CoA + CO2 + NADH + H+ (R01933, EC 1.2.1.-). Catalysed by dihydrolipoyl dehydrogenase: lpd3, lpd_1, lpdA; 2-oxoglutarate dehydrogenase E2 component (dihydrolipoamide succinyltransferase): sucB.
- Glutaryl-CoA <=> Crotonoyl-CoA. Glutaryl-CoA + Electron-transferring flavoprotein <=> Crotonoyl-CoA + Reduced electron-transferring flavoprotein + CO2 (R02488, EC 1.3.8.6). Catalysed by glutaryl-CoA dehydrogenase: acdA_2 (Mame_01541), mmgC_4 (Mame_01855).
- Indole <=> L-Tryptophan. L-Serine + Indole <=> L-Tryptophan + H2O (R00674, EC 4.2.1.20). Catalysed by tryptophan synthase alpha chain: trpA_1, trpA_2, trpA_3; tryptophan synthase beta chain: trpB_1, trpB_2; tryptophan synthase beta chain: trpB_3.
- L-Arginine <=> Urea + L-Ornithine. L-Arginine + H2O <=> L-Ornithine + Urea (R00551, EC 3.5.3.1). Catalysed by arginase: arcA_2 (Mame_00881).
- L-Arginine <=> L-Citrulline. L-Arginine + H2O <=> L-Citrulline + Ammonia (R00552, EC 3.5.3.6). Catalysed by arginine deiminase: arcA_1 (Mame_00243).
- Propanoyl-CoA <=> (S)-Methylmalonyl-CoA. ATP + Propanoyl-CoA + HCO3- <=> ADP + Orthophosphate + (S)-Methylmalonyl-CoA (R01859, EC 6.4.1.3). Catalysed by propionyl-CoA carboxylase alpha subunit: accA1_2 (Mame_01397); propionyl-CoA carboxylase beta subunit: accD5 (Mame_01400).
- Prephenate <=> 3-(4-Hydroxyphenyl)pyruvate. Prephenate + NAD+ <=> 3-(4-Hydroxyphenyl)pyruvate + CO2 + NADH + H+ (R01728, EC 1.3.1.12). Catalysed by cyclohexadieny/prephenate dehydrogenase: tyrC.
- Isocitrate <=> Oxalosuccinate. Isocitrate + NADP+ <=> Oxalosuccinate + NADPH + H+ (R01899, EC 1.1.1.42). Catalysed by isocitrate dehydrogenase: icd (Mame_03311).
- Oxalosuccinate <=> 2-Oxoglutarate. Oxalosuccinate <=> 2-Oxoglutarate + CO2 (R00268, EC 1.1.1.42). Catalysed by isocitrate dehydrogenase: icd.
- (S)-Malate <=> Fumarate. (S)-Malate <=> Fumarate + H2O (R01082, EC 4.2.1.2). Catalysed by fumarate hydratase subunit alpha: ttdA (Mame_01831); fumarate hydratase subunit beta: ttdB (Mame_01830); fumarate hydratase, class II: fumC (Mame_02399).
- D-Glucose 1-phosphate <=> alpha-D-Glucose 6-phosphate (R00959, EC 5.4.2.2). Catalysed by phosphoglucomutase: pgm (Mame_03845).
- alpha-D-Glucose 6-phosphate <=> beta-D-Glucose 6-phosphate (R02739, EC 5.3.1.9). Catalysed by glucose-6-phosphate isomerase: pgi (Mame_00659).
- beta-D-Glucose 6-phosphate <=> D-Glucono-1,5-lactone 6-phosphate. beta-D-Glucose 6-phosphate + NADP+ <=> D-Glucono-1,5-lactone 6-phosphate + NADPH + H+ (R02736, EC 1.1.1.363, 1.1.1.49). Catalysed by glucose-6-phosphate 1-dehydrogenase: zwf_1 (Mame_01240), zwf_2 (Mame_04697).
- D-Glucono-1,5-lactone 6-phosphate <=> 6-Phospho-D-gluconate. D-Glucono-1,5-lactone 6-phosphate + H2O <=> 6-Phospho-D-gluconate (R02035, EC 3.1.1.31). Catalysed by 6-phosphogluconolactonase: pgl (Mame_01239).
- 6-Phospho-D-gluconate <=> D-Ribulose 5-phosphate. 6-Phospho-D-gluconate + NADP+ <=> D-Ribulose 5-phosphate + CO2 + NADPH + H+ (R01528, EC 1.1.1.44). Catalysed by 6-phosphogluconate dehydrogenase: gndA (Mame_02519), gnd (Mame_04696).
- 6-Phospho-D-gluconate <=> D-Ribulose 5-phosphate. 6-Phospho-D-gluconate + NAD+ <=> D-Ribulose 5-phosphate + CO2 + NADH + H+ (R10221, EC 1.1.1.343). Catalysed by 6-phosphogluconate dehydrogenase: gndA, gnd.
- beta-D-Glucose 6-phosphate <=> D-Glucono-1,5-lactone 6-phosphate. beta-D-Glucose 6-phosphate + NAD+ <=> D-Glucono-1,5-lactone 6-phosphate + NADH + H+ (R10907, EC 1.1.1.363). Catalysed by glucose-6-phosphate 1-dehydrogenase: zwf_1, zwf_2.
- alpha-D-Glucose 6-phosphate <=> beta-D-Fructose 6-phosphate (R02740, EC 5.3.1.9). Catalysed by glucose-6-phosphate isomerase: pgi.
- alpha-D-Glucose 6-phosphate <=> D-Fructose 6-phosphate (R13199, EC 5.3.1.9). Catalysed by glucose-6-phosphate isomerase: pgi.
- D-Glucose 1-phosphate <=> D-Glucose 6-phosphate (R08639, EC 5.4.2.2). Catalysed by phosphoglucomutase: pgm.
- D-Glucose 6-phosphate <=> D-Glucose. ATP + D-Glucose <=> ADP + D-Glucose 6-phosphate (R00299, EC 2.7.1.2). Catalysed by glucokinase: glk (Mame_01264).
- D-Glucono-1,5-lactone <=> D-Gluconic acid. D-Glucono-1,5-lactone + H2O <=> D-Gluconic acid (R01519, EC 3.1.1.17). Catalysed by gluconolactonase: gnl (Mame_01363).
- D-Gluconic acid <=> 6-Phospho-D-gluconate. ATP + D-Gluconic acid <=> ADP + 6-Phospho-D-gluconate (R01737, EC 2.7.1.12). Catalysed by gluconokinase: gntK_1 (Mame_00702), gntK_2 (Mame_01730).
- D-Glucose <=> D-Glucono-1,5-lactone. D-Glucose + Ubiquinone <=> D-Glucono-1,5-lactone + Ubiquinol (R06620, EC 1.1.5.2). Catalysed by quinoprotein glucose dehydrogenase: gcd (Mame_01372).
- D-Glucose 6-phosphate <=> D-Fructose 6-phosphate (R00771, EC 5.3.1.9). Catalysed by glucose-6-phosphate isomerase: pgi.
- 1D-myo-Inositol 3-phosphate <=> myo-Inositol. 1D-myo-Inositol 3-phosphate + H2O <=> myo-Inositol + Orthophosphate (R01187, EC 3.1.3.25). Catalysed by myo-inositol-1(or 4)-monophosphatase: suhB_1 (Mame_00301), suhB_2 (Mame_01218), suhB_3 (Mame_01865), suhB_4 (Mame_01866), suhB_6 (Mame_03505).
- myo-Inositol <=> 2,4,6/3,5-Pentahydroxycyclohexanone. myo-Inositol + NAD+ <=> 2,4,6/3,5-Pentahydroxycyclohexanone + NADH + H+ (R01183, EC 1.1.1.18). Catalysed by myo-inositol 2-dehydrogenase / D-chiro-inositol 1-dehydrogenase: idhA (Mame_02148).
- Starch <=> D-Glucose 1-phosphate. Starch + Orthophosphate <=> Amylose + D-Glucose 1-phosphate (R02111, EC 2.4.1.1). Catalysed by glycogen phosphorylase: malP (Mame_03841).
- Starch <=> Maltose + Dextrin. Starch <=> Dextrin + Maltose (R02112, EC 3.2.1.1). Catalysed by alpha-amylase: Mame_02227.
- Maltodextrin <=> Maltose. Maltodextrin + H2O <=> Maltose (R11262, EC 3.2.1.1). Catalysed by alpha-amylase: Mame_02227.
- L-Homoserine <=> O-Succinyl-L-homoserine. Succinyl-CoA + L-Homoserine <=> CoA + O-Succinyl-L-homoserine (R01777, EC 2.3.1.46). Catalysed by homoserine O-succinyltransferase/O-acetyltransferase: metA (Mame_04104).
- Succinate <=> Succinyl-CoA. ATP + Succinate + CoA <=> ADP + Orthophosphate + Succinyl-CoA (R00405, EC 6.2.1.5). Catalysed by succinyl-CoA synthetase alpha subunit: sucD_1 (Mame_02093); succinyl-CoA synthetase beta subunit: sucC (Mame_02092).
- Succinate <=> Fumarate. Quinone + Succinate <=> Hydroquinone + Fumarate (R02164, EC 1.3.5.1). Catalysed by succinate dehydrogenase flavoprotein subunit: sdhA (Mame_02085); succinate dehydrogenase iron-sulfur subunit: sdhB (Mame_02088); succinate dehydrogenase cytochrome b subunit: sdhC (Mame_02083); succinate dehydrogenase membrane anchor subunit: Mame_02084.
- L-Threonine <=> Glycine. L-Threonine <=> Glycine + Acetaldehyde (R00751, EC 4.1.2.48). Catalysed by threonine aldolase: ltaE (Mame_00993).
- L-Threonine <=> 2-Oxobutanoate. L-Threonine <=> 2-Oxobutanoate + Ammonia (R00996, EC 4.3.1.19). Catalysed by threonine dehydratase: tdcB_1, ilvA_1, ilvA_2, tdcB_2.
- Penicillin <=> Penicilloic acid. Penicillin + H2O <=> Penicilloic acid (R06363, EC 3.5.2.6). Catalysed by beta-lactamase class A: Mame_03023.
- Fe-coproporphyrin III <=> Coproporphyrin III. Fe-coproporphyrin III + 2 H+ <=> Coproporphyrin III + Fe2+ (R11329, EC 4.99.1.9). Catalysed by protoporphyrin/coproporphyrin ferrochelatase: hemH.
- Aminofructose 6-phosphate <=> Iminoerythrose 4-phosphate. Aminofructose 6-phosphate + D-Ribose 5-phosphate <=> Iminoerythrose 4-phosphate + Sedoheptulose 7-phosphate (R06590, EC 2.2.1.1). Catalysed by transketolase: dxs_1, tktB, tkt, dxs_2, tktA.
- AMP <=> ADP. ATP + AMP <=> 2 ADP (R00127, EC 2.7.4.3). Catalysed by adenylate kinase: adk (Mame_03959).
- IMP <=> 1-(5'-Phosphoribosyl)-5-formamido-4-imidazolecarboxamide. IMP + H2O <=> 1-(5'-Phosphoribosyl)-5-formamido-4-imidazolecarboxamide (R01127, EC 3.5.4.10). Catalysed by phosphoribosylaminoimidazolecarboxamide formyltransferase / IMP cyclohydrolase: purH (Mame_02288).
- IMP <=> Xanthosine 5'-phosphate. IMP + NAD+ + H2O <=> Xanthosine 5'-phosphate + NADH + H+ (R01130, EC 1.1.1.205). Catalysed by IMP dehydrogenase: guaB (Mame_01101).
- Xanthosine 5'-phosphate <=> Xanthine. Xanthosine 5'-phosphate + Diphosphate <=> Xanthine + 5-Phospho-alpha-D-ribose 1-diphosphate (R02142, EC 2.4.2.22, 2.4.2.8). Catalysed by hypoxanthine phosphoribosyltransferase: hpt (Mame_02210); xanthine phosphoribosyltransferase: gpt (Mame_03941).
- Xanthosine 5'-phosphate <=> Xanthosine. Xanthosine 5'-phosphate + H2O <=> Xanthosine + Orthophosphate (R02719, EC 3.1.3.5). Catalysed by 5'/3'-nucleotidase: surE (Mame_03280); 5'-nucleotidase / UDP-sugar diphosphatase: yfkN_1 (Mame_00859).
- Xanthosine <=> Xanthine. Xanthosine + Orthophosphate <=> Xanthine + alpha-D-Ribose 1-phosphate (R02297, EC 2.4.2.1). Catalysed by purine-nucleoside phosphorylase: punA (Mame_00060).
- L-Asparagine <=> L-Aspartate. L-Asparagine + H2O <=> L-Aspartate + Ammonia (R00485, EC 3.5.1.1). Catalysed by L-asparaginase: ansA (Mame_03678); L-asparaginase / beta-aspartyl-peptidase: iaaA (Mame_01620).
- Sulfate <=> Adenylyl sulfate. ATP + Sulfate <=> Diphosphate + Adenylyl sulfate (R00529, EC 2.7.7.4). Catalysed by bifunctional enzyme CysN/CysC: cysNC (Mame_04145); sulfate adenylyltransferase subunit 2: cysD (Mame_04146).
- L-Asparagine <=> L-Aspartate. ATP + L-Aspartate + L-Glutamine + H2O <=> AMP + Diphosphate + L-Asparagine + L-Glutamate (R00578, EC 6.3.5.4). Catalysed by asparagine synthase (glutamine-hydrolysing): asnO (Mame_00029).
- N-Acetylornithine <=> L-Ornithine. N-Acetylornithine + H2O <=> Acetate + L-Ornithine (R00669, EC 3.5.1.16). Catalysed by acetylornithine deacetylase: argE_1 (Mame_00078), argE_2 (Mame_00203).
- Ethanol <=> Acetaldehyde. Ethanol + NAD+ <=> Acetaldehyde + NADH + H+ (R00754, EC 1.1.1.1). Catalysed by S-(hydroxymethyl)glutathione dehydrogenase / alcohol dehydrogenase: flhA (Mame_02773); alcohol dehydrogenase, propanol-preferring: adhT (Mame_01110), Mame_01787, Mame_02831.
- 5-Phosphoribosylamine <=> 5-Phospho-alpha-D-ribose 1-diphosphate. 5-Phosphoribosylamine + Diphosphate + L-Glutamate <=> L-Glutamine + 5-Phospho-alpha-D-ribose 1-diphosphate + H2O (R01072, EC 2.4.2.14). Catalysed by amidophosphoribosyltransferase: purF (Mame_02656).
- L-Leucine <=> 4-Methyl-2-oxopentanoate. L-Leucine + 2-Oxoglutarate <=> 4-Methyl-2-oxopentanoate + L-Glutamate (R01090, EC 2.6.1.42). Catalysed by branched-chain amino acid aminotransferase: ilvE.
- alpha-D-Glucose <=> beta-D-Glucose (R01602, EC 5.1.3.3). Catalysed by aldose 1-epimerase: mro_1 (Mame_00556), galM (Mame_03671), mro_2 (Mame_04105).
- beta-D-Glucose <=> beta-D-Glucose 6-phosphate. ATP + beta-D-Glucose <=> ADP + beta-D-Glucose 6-phosphate (R01600, EC 2.7.1.2). Catalysed by glucokinase: glk.
- beta-D-Glucose <=> beta-D-Glucose 6-phosphate. Polyphosphate + beta-D-Glucose <=> Polyphosphate + beta-D-Glucose 6-phosphate (R02187, EC 2.7.1.63). Catalysed by polyphosphate glucokinase: ppgK (Mame_04698).
- Apo-[acyl-carrier protein] <=> Acyl-carrier protein. CoA + Apo-[acyl-carrier protein] <=> Adenosine 3',5'-bisphosphate + Acyl-carrier protein (R01625, EC 2.7.8.7). Catalysed by holo-[acyl-carrier protein] synthase: acpS (Mame_03073).
- alpha-D-Glucose <=> alpha-D-Glucose 6-phosphate. ATP + alpha-D-Glucose <=> ADP + alpha-D-Glucose 6-phosphate (R01786, EC 2.7.1.2). Catalysed by glucokinase: glk.
- alpha-D-Glucose <=> alpha-D-Glucose 6-phosphate. Polyphosphate + alpha-D-Glucose <=> Polyphosphate + alpha-D-Glucose 6-phosphate (R02189, EC 2.7.1.63). Catalysed by polyphosphate glucokinase: ppgK.
- N-Acetylornithine <=> N-Acetyl-L-glutamate 5-semialdehyde. N-Acetylornithine + 2-Oxoglutarate <=> N-Acetyl-L-glutamate 5-semialdehyde + L-Glutamate (R02283, EC 2.6.1.11). Catalysed by acetylornithine/N-succinyldiaminopimelate aminotransferase: argD (Mame_04287).
- Prunasin <=> Mandelonitrile. Prunasin + H2O <=> Mandelonitrile + D-Glucose (R02558, EC 3.2.1.21). Catalysed by beta-glucosidase: bglB_1, bglB_2; beta-glucosidase: bglA.
- (R,R)-Butane-2,3-diol <=> (R)-Acetoin. (R,R)-Butane-2,3-diol + NAD+ <=> (R)-Acetoin + NADH + H+ (R02946, EC 1.1.1.4). Catalysed by meso-butanediol dehydrogenase / (S,S)-butanediol dehydrogenase / diacetyl reductase: pldh-t_2, budC_2, budC_3, budC_4.
- Prunasin <=> Amygdalin. Prunasin + D-Glucose <=> Amygdalin + H2O (R02985, EC 3.2.1.21). Catalysed by beta-glucosidase: bglB_1, bglB_2; beta-glucosidase: bglA.
- (S)-3-Hydroxybutanoyl-CoA <=> Crotonoyl-CoA. (S)-3-Hydroxybutanoyl-CoA <=> Crotonoyl-CoA + H2O (R03026, EC 4.2.1.150). Catalysed by short-chain-enoyl-CoA hydratase: fadB_3 (Mame_00848).
- (S,S)-Butane-2,3-diol <=> (S)-Acetoin. (S,S)-Butane-2,3-diol + NAD+ <=> (S)-Acetoin + NADH + H+ (R03707, EC 1.1.1.76). Catalysed by meso-butanediol dehydrogenase / (S,S)-butanediol dehydrogenase / diacetyl reductase: pldh-t_2, budC_2, budC_3, budC_4.
- 5-Phosphoribosylamine <=> 5'-Phosphoribosylglycinamide. ATP + 5-Phosphoribosylamine + Glycine <=> ADP + Orthophosphate + 5'-Phosphoribosylglycinamide (R04144, EC 6.3.4.13). Catalysed by phosphoribosylamine---glycine ligase: purD (Mame_02178).
- 5'-Phosphoribosylglycinamide <=> 5'-Phosphoribosyl-N-formylglycinamide. 10-Formyltetrahydrofolate + 5'-Phosphoribosylglycinamide <=> Tetrahydrofolate + 5'-Phosphoribosyl-N-formylglycinamide (R04325, EC 2.1.2.2). Catalysed by phosphoribosylglycinamide formyltransferase 1: purN (Mame_03660).
- 5'-Phosphoribosyl-N-formylglycinamide <=> 2-(Formamido)-N1-(5'-phosphoribosyl)acetamidine. ATP + 5'-Phosphoribosyl-N-formylglycinamide + L-Glutamine + H2O <=> ADP + Orthophosphate + 2-(Formamido)-N1-(5'-phosphoribosyl)acetamidine + L-Glutamate (R04463, EC 6.3.5.3). Catalysed by phosphoribosylformylglycinamidine synthase subunit PurS: Mame_02745; phosphoribosylformylglycinamidine synthase subunit PurQ / glutaminase: purQ; phosphoribosylformylglycinamidine synthase subunit PurL: purL (Mame_03343).
- 2-(Formamido)-N1-(5'-phosphoribosyl)acetamidine <=> Aminoimidazole ribotide. ATP + 2-(Formamido)-N1-(5'-phosphoribosyl)acetamidine <=> ADP + Orthophosphate + Aminoimidazole ribotide (R04208, EC 6.3.3.1). Catalysed by phosphoribosylformylglycinamidine cyclo-ligase: purM (Mame_03659).
- Aminoimidazole ribotide <=> 5-Carboxyamino-1-(5-phospho-D-ribosyl)imidazole. ATP + Aminoimidazole ribotide + HCO3- <=> ADP + Orthophosphate + 5-Carboxyamino-1-(5-phospho-D-ribosyl)imidazole (R07404, EC 6.3.4.18). Catalysed by 5-(carboxyamino)imidazole ribonucleotide synthase: purK (Mame_04300).
- 5-Carboxyamino-1-(5-phospho-D-ribosyl)imidazole <=> 1-(5-Phospho-D-ribosyl)-5-amino-4-imidazolecarboxylate (R07405, EC 5.4.99.18). Catalysed by 5-(carboxyamino)imidazole ribonucleotide mutase: purE (Mame_04301).
- 1-(5-Phospho-D-ribosyl)-5-amino-4-imidazolecarboxylate <=> 1-(5'-Phosphoribosyl)-5-amino-4-(N-succinocarboxamide)-imidazole. ATP + 1-(5-Phospho-D-ribosyl)-5-amino-4-imidazolecarboxylate + L-Aspartate <=> ADP + Orthophosphate + 1-(5'-Phosphoribosyl)-5-amino-4-(N-succinocarboxamide)-imidazole (R04591, EC 6.3.2.6). Catalysed by phosphoribosylaminoimidazole-succinocarboxamide synthase: purC_1 (Mame_00589), purC_2 (Mame_02746).
- 1-(5'-Phosphoribosyl)-5-amino-4-(N-succinocarboxamide)-imidazole <=> 1-(5'-Phosphoribosyl)-5-amino-4-imidazolecarboxamide. 1-(5'-Phosphoribosyl)-5-amino-4-(N-succinocarboxamide)-imidazole <=> Fumarate + 1-(5'-Phosphoribosyl)-5-amino-4-imidazolecarboxamide (R04559, EC 4.3.2.2). Catalysed by adenylosuccinate lyase: purB (Mame_03454).
- 1-(5'-Phosphoribosyl)-5-amino-4-imidazolecarboxamide <=> 1-(5'-Phosphoribosyl)-5-formamido-4-imidazolecarboxamide. 10-Formyltetrahydrofolate + 1-(5'-Phosphoribosyl)-5-amino-4-imidazolecarboxamide <=> Tetrahydrofolate + 1-(5'-Phosphoribosyl)-5-formamido-4-imidazolecarboxamide (R04560, EC 2.1.2.3). Catalysed by phosphoribosylaminoimidazolecarboxamide formyltransferase / IMP cyclohydrolase: purH.
- 2-Octaprenyl-6-methoxy-1,4-benzoquinone <=> 2-Octaprenyl-3-methyl-6-methoxy-1,4-benzoquinone. 2-Octaprenyl-6-methoxy-1,4-benzoquinone + S-Adenosyl-L-methionine <=> 2-Octaprenyl-3-methyl-6-methoxy-1,4-benzoquinone + S-Adenosyl-L-homocysteine (R04990). Catalysed by demethylmenaquinone methyltransferase / 2-methoxy-6-polyprenyl-1,4-benzoquinol methylase: ubiE_3.
- 2-Octaprenyl-3-methyl-5-hydroxy-6-methoxy-1,4-benzoquinone <=> Ubiquinone-8. 2-Octaprenyl-3-methyl-5-hydroxy-6-methoxy-1,4-benzoquinone + S-Adenosyl-L-methionine <=> Ubiquinone-8 + S-Adenosyl-L-homocysteine (R05614, EC 2.1.1.64). Catalysed by 2-polyprenyl-6-hydroxyphenyl methylase / 3-demethylubiquinone-9 3-methyltransferase: ubiG.
- meso-2,3-Butanediol <=> (R)-Acetoin. meso-2,3-Butanediol + NAD+ <=> (R)-Acetoin + NADH + H+ (R10505, EC 1.1.1.-). Catalysed by meso-butanediol dehydrogenase / (S,S)-butanediol dehydrogenase / diacetyl reductase: pldh-t_2, budC_2, budC_3, budC_4.
- UDP-glucose <=> D-Glucose 1-phosphate. UTP + D-Glucose 1-phosphate <=> Diphosphate + UDP-glucose (R00289, EC 2.7.7.9). Catalysed by UTP--glucose-1-phosphate uridylyltransferase: gtaB (Mame_00999).
- D-Fructose <=> D-Fructose 6-phosphate. ATP + D-Fructose <=> ADP + D-Fructose 6-phosphate (R00760, EC 2.7.1.4). Catalysed by fructokinase: kdgK_1 (Mame_00780).
- Sucrose <=> D-Fructose. Sucrose + H2O <=> D-Fructose + D-Glucose (R00801, EC 3.2.1.20, 3.2.1.26). Catalysed by alpha-glucosidase: malL_1 (Mame_01137), malL_2 (Mame_01235); beta-fructofuranosidase: bfrA (Mame_01422).
- Links UDP-glucose and UDP-6-sulfoquinovose. UDP-glucose + Sulfite <=> UDP-6-sulfoquinovose + H2O (R05775, EC 3.13.1.1). Catalysed by UDP-sulfoquinovose synthase: galE_3 (Mame_02418).
- (S)-3-Methyl-2-oxopentanoic acid + Enzyme N6-(lipoyl)lysine <=> [Dihydrolipoyllysine-residue (2-methylpropanoyl)transferase] S-(2-methylbutanoyl)dihydrolipoyllysine + CO2 (R04225, EC 1.2.4.4). Catalysed by 2-oxoisovalerate dehydrogenase E1 component: pdhB (Mame_01542).
- Prephytoene diphosphate <=> all-trans-Phytoene + Diphosphate (R07270, EC 2.5.1.32). Catalysed by 15-cis-phytoene synthase: Mame_02539.
- Enzyme N6-(dihydrolipoyl)lysine + NAD+ <=> Enzyme N6-(lipoyl)lysine + NADH + H+ (R07618, EC 1.8.1.4). Catalysed by dihydrolipoyl dehydrogenase: lpd3, lpd_1, lpdA.

Other genes on the map
- hss (Mame_01224): homospermidine synthase [K00808; EC 2.5.1.44]
- ppdK (Mame_03740): Pyruvate, phosphate dikinase [K01006; EC 2.7.9.1]
- plsX (Mame_02002): Phosphate acyltransferase [K03621; EC 2.3.1.274]

Modules complete in this genome
- Valine/isoleucine biosynthesis, pyruvate => valine / 2-oxobutanoate => isoleucine (M00019)
- Cysteine biosynthesis, serine => cysteine (M00021)
- Shikimate pathway, phosphoenolpyruvate + erythrose-4P => chorismate (M00022)
- Tryptophan biosynthesis, chorismate => tryptophan (M00023)
- Histidine biosynthesis, PRPP => histidine (M00026)
- Glyoxylate cycle (M00012)
- Threonine biosynthesis, aspartate => homoserine => threonine (M00018)
- Leucine biosynthesis, 2-oxoisovalerate => 2-oxoisocaproate (M00432)
- dTDP-L-Rha biosynthesis, Glc-1P => dTDP-L-Rha (M00793)

Related pathways
- Glycolysis / Gluconeogenesis; Citrate cycle (TCA cycle); Pentose phosphate pathway; Ascorbate and aldarate metabolism; Ubiquinone and other terpenoid-quinone biosynthesis; Arginine biosynthesis; Purine metabolism; Alanine, aspartate and glutamate metabolism; Glycine, serine and threonine metabolism; Monobactam biosynthesis; Cysteine and methionine metabolism; Valine, leucine and isoleucine degradation; Valine, leucine and isoleucine biosynthesis; Lysine biosynthesis; Carbapenem biosynthesis; Histidine metabolism; Tryptophan metabolism; Phenylalanine, tyrosine and tryptophan biosynthesis; Novobiocin biosynthesis; Phosphonate and phosphinate metabolism; Cyanoamino acid metabolism; Starch and sucrose metabolism; Streptomycin biosynthesis; Polyketide sugar unit biosynthesis; Acarbose and validamycin biosynthesis; Glycerophospholipid metabolism; alpha-Linolenic acid metabolism; Glyoxylate and dicarboxylate metabolism; Butanoate metabolism; Riboflavin metabolism; Pantothenate and CoA biosynthesis; Porphyrin metabolism; Terpenoid backbone biosynthesis; Carotenoid biosynthesis; Biosynthesis of various plant secondary metabolites
